# Cardiolipin Biosynthesis CL(16:0/16:0/22:0/a-25:0) (SMP0301476)

Organism: Mus musculus
Category: Metabolite Pathway / Metabolic

## Summary
Cardiolipin (CL) is an important component of the inner mitochondrial membrane where it constitutes about 20% of the total lipid composition. It is essential for the optimal function of numerous enzymes that are involved in mitochondrial energy metabolism (Wikipedia). Cardiolipin biosynthesis occurs mainly in the mitochondria, but there also exists an alternative synthesis route for CDP-diacylglycerol that takes place in the endoplasmic reticulum. This second route may supplement this pathway. All membrane-localized enzymes are coloured dark green in the image. First, dihydroxyacetone phosphate (or glycerone phosphate) from glycolysis is used by the cytosolic enzyme glycerol-3-phosphate dehydrogenase [NAD(+)] to synthesize sn-glycerol 3-phosphate. Second, the mitochondrial outer membrane enzyme glycerol-3-phosphate acyltransferase esterifies an acyl-group to the sn-1 position of sn-glycerol 3-phosphate to form 1-acyl-sn-glycerol 3-phosphate (lysophosphatidic acid or LPA). Third, the enzyme 1-acyl-sn-glycerol-3-phosphate acyltransferase converts LPA into phosphatidic acid (PA or 1,2-diacyl-sn-glycerol 3-phosphate) by esterifying an acyl-group to the sn-2 position of the glycerol backbone. PA is then transferred to the inner mitochondrial membrane to continue cardiolipin synthesis. Fourth, magnesium-dependent phosphatidate cytidylyltransferase catalyzes the conversion of PA into CDP-diacylglycerol. Fifth, CDP-diacylglycerol--glycerol-3-phosphate 3-phosphatidyltransferase synthesizes phosphatidylglycerophosphate (PGP). Sixth, phosphatidylglycerophosphatase and protein-tyrosine phosphatase dephosphorylates PGP to form phosphatidylglycerol (PG). Last, cardiolipin synthase catalyzes the synthesis of cardiolipin by transferring a phosphatidyl group from a second CDP-diacylglycerol to PG. It requires a divalent metal cation cofactor.

## References
PMID 3027100, PMID 3755721, PMID 3015943, PMID 1721057, PMID 16682971, PMID 16141072